Pyruvate metabolism in Synechococcus elongatus PCC 7942 = FACHB-805
Subsystem of syneco_glucose_bofdat (SBGlab/GEM-Synechococcus-elongatus-PCC-7942-iMS837), a genome-scale metabolic model of Synechococcus elongatus PCC 7942 = FACHB-805. It holds 4 reactions and 3 genes.
The model file names no subsystems; reactions are grouped by the subsystem or pathway that their identifiers have in BiGG, VMH, KEGG or MetaCyc, so a group may be only a fragment of its pathway.

1. Acetate kinase, EC 2.7.2.1, 2.7.2.15
   Acetate + ATP <-> Acetyl phosphate + ADP  (cytosol)
   Genes: Synpcc7942_2079

2. D-lactate dehydrogenase, EC 1.1.1.28
   (R)-Lactate + NAD+ <-> H+ + NADH + Pyruvate  (cytosol)
   Genes: Synpcc7942_1347

3. Acetyl-CoA synthetase, EC 6.2.1.1
   Acetate + ATP + CoA -> Acetyl-CoA + AMP + Diphosphate  (cytosol)
   Genes: Synpcc7942_1352

4. Phosphotranssacetylase, EC 2.3.1.8
   Acetyl-CoA + Orthophosphate -> Acetyl phosphate + CoA  (cytosol)

Genes: Synpcc7942_2079, Synpcc7942_1347, Synpcc7942_1352